Pathway: Nucleotide excision repair - Gordonia sp. 135
KEGG pathway god03420
Organism: Gordonia sp. 135 (Prokaryotes > Bacteria > Actinomycetota > Gordonia)
Projected from a reference pathway through KEGG orthologs, so not all of it need apply to this organism.
Only part of this genome's gene assignments is listed here.
Class: Genetic Information Processing > Replication and repair

Genes
- ligA (GKZ92_15835): NAD-dependent DNA ligase LigA [K01972; EC 6.5.1.2]
- polA (GKZ92_09760): DNA polymerase I [K02335; EC 2.7.7.7]
- GKZ92_06475: AAA family ATPase [K03657; EC 5.6.2.4]
- GKZ92_17105: AAA family ATPase [K03657; EC 5.6.2.4]
- GKZ92_17125: AAA family ATPase [K03657; EC 5.6.2.4]
- uvrA (GKZ92_09920): excinuclease ABC subunit UvrA [K03701]
- uvrB (GKZ92_09875): excinuclease ABC subunit B [K03702]
- uvrC (GKZ92_12265): excinuclease ABC subunit UvrC [K03703]
- mfd (GKZ92_07365): transcription-repair coupling factor [K03723; EC 5.6.2.4]
- GKZ92_05580: helicase [K10843; EC 5.6.2.4]
